One subsystem of Path2Models BMID000000141484, a genome-scale metabolic model of Sulfolobus acidocaldarius (strain ATCC 33909 / DSM 639 / JCM 8929 / NBRC 15157 / NCIMB 11770): 6 reactions and 10 genes.
The model assigns no subsystems; reactions are grouped by the KEGG pathway of their KEGG reaction, so a group may be only a fragment of its pathway. Arrows are two-way because the pipeline did not curate directions.

- H2O + citraconate(2-) <=> D-erythro-3-methylmalate(2-) in the intracellular. R03898 (EC 4.2.1.35), encoded by SACI_RS01230 or SACI_RS01235.
- NADH(2-) + CO(2) + 2-oxobutanoate <=> D-erythro-3-methylmalate(2-) + NAD(+) in the intracellular. (2R,3S)-3-methylmalate:NAD+ oxidoreductase (EC 1.1.1.85, 1.1.1.n5), encoded by SACI_RS02850.
- H2O + citraconate(2-) <=> D-citramalate(2-) in the intracellular. (R)-2-Methylmalate hydro-lyase (EC 4.2.1.35), encoded by SACI_RS01230 or SACI_RS01235.
- H(+) + 2 pyruvate <=> CO(2) + 2-acetyllactate in the intracellular. pyruvate:pyruvate acetaldehydetransferase (decarboxylating) (EC 2.2.1.6, 4.1.3.18), encoded by SACI_RS05420 or SACI_RS07440 or MetaCyc_GH9J_1533_MONOMER or MetaCyc_GH9J_2211_MONOMER or MetaCyc_GH9J_2237_MONOMER.
- CoA + itaconate(2-) + ATP <=> itaconyl-CoA(5-) + ADP + phosphate in the intracellular. Itaconate:CoA ligase (ADP-forming) (EC 6.2.1.5), encoded by SACI_RS06040 or sucD.
- H2O + citraconate(2-) <=> β-methyl-D-malate in the intracellular. R03897, no gene assigned.

Genes: SACI_RS01230, SACI_RS01235, SACI_RS02850, SACI_RS05420, SACI_RS07440, MetaCyc_GH9J_1533_MONOMER, MetaCyc_GH9J_2211_MONOMER, MetaCyc_GH9J_2237_MONOMER, SACI_RS06040, sucD

Subsystem: C5-Branched dibasic acid metabolism